Fatty acid synthesis in an organism or community that the file does not name
Subsystem of SRR9275274.asm1 (Gibbons-Lab/2021_microbiome_course_data), a genome-scale metabolic model of an organism or community that the file does not name. It holds 4 reactions and 6 genes.
The model file names no subsystems; reactions are grouped by the subsystem or pathway that their identifiers have in BiGG, VMH, KEGG or MetaCyc, so a group may be only a fragment of its pathway.

1. Fatty acid biosynthesis (n-C14:1) (FASC141ACP)
   Dodecanoyl-ACP (n-C12:0ACP) + 2 H+ + Malonyl-[acyl-carrier protein] + NADPH -> Acyl carrier protein + CO2 + H2O + NADP+ + Cis-tetradec-7-enoyl-[acyl-carrier protein] (n-C14:1)  (cytosol)
   Genes: (k141_30_142 and k141_37_54 and k141_67_152 and k141_70_23) or (k141_25_33 and k141_30_142 and k141_37_54 and k141_67_152 and k141_70_23)

2. B-ketoacyl synthetase (octadecanoate) (KAS13), EC 2.3.1.41
   Acetyl-CoA + 23 H+ + 8 Malonyl CoA + 16 NADPH -> 8 CO2 + 9 CoA + 7 H2O + 16 NADP+ + Octadecanoate (n-C18:0)  (cytosol)
   Genes: (k141_16_3 and k141_25_33 and k141_30_142 and k141_37_54) or (k141_16_3 and k141_25_33 and k141_30_142 and k141_37_54 and k141_67_152)

3. B-ketoacyl synthetase (n-C18:1) (KAS17)
   Acetyl-CoA + 22 H+ + 8 Malonyl CoA + 15 NADPH -> 8 CO2 + 9 CoA + 7 H2O + 15 NADP+ + Octadecenoate (n-C18:1)  (cytosol)
   Genes: (k141_16_3 and k141_25_33 and k141_30_142 and k141_37_54) or (k141_16_3 and k141_25_33 and k141_30_142 and k141_37_54 and k141_67_152)

4. B-ketoacyl synthetase (n-C16:1) (KAS7)
   Acetyl-CoA + 19 H+ + 7 Malonyl CoA + 13 NADPH -> 7 CO2 + 8 CoA + 6 H2O + Hexadecenoate (n-C16:1) + 13 NADP+  (cytosol)
   Genes: (k141_16_3 and k141_25_33 and k141_30_142 and k141_37_54) or (k141_16_3 and k141_25_33 and k141_30_142 and k141_37_54 and k141_67_152)